A KEGG organism pathway
Organism: Streptomyces sp. 11-1-2 (Prokaryotes > Bacteria > Actinomycetota > Streptomyces)
The steps and any description are KEGG's general ones. This genome's genes are matched to them by orthology.
Only part of this genome's gene assignments is listed here.

Reactions
  GTP => 2,5-Diamino-6-(5-phospho-D-ribosylamino)pyrimidin-4(3H)-one. GTP + 4 H2O <=> Formate + 2,5-Diamino-6-(5-phospho-D-ribosylamino)pyrimidin-4(3H)-one + 2 Orthophosphate (R00425, EC 3.5.4.25). Catalysed by GTP cyclohydrolase II: ribA (CGL27_11965).
  5-Amino-6-(5'-phospho-D-ribitylamino)uracil => 5-Amino-6-(1-D-ribitylamino)uracil. 5-Amino-6-(5'-phospho-D-ribitylamino)uracil + H2O <=> 5-Amino-6-(1-D-ribitylamino)uracil + Orthophosphate (R07280, EC 3.1.3.104). Catalysed by FMN hydrolase / 5-amino-6-(5-phospho-D-ribitylamino)uracil phosphatase: CGL27_24975.
  FMN => Riboflavin. FMN + H2O <=> Riboflavin + Orthophosphate (R00548, EC 3.1.3.102). Catalysed by FMN hydrolase / 5-amino-6-(5-phospho-D-ribitylamino)uracil phosphatase: CGL27_24975.

This pathway is Riboflavin metabolism - Streptomyces sp. 11-1-2.
KEGG pathway strq00740
Class: Metabolism > Metabolism of cofactors and vitamins
